Pyruvate metabolism in Lactiplantibacillus plantarum
Subsystem of Lactobacillus plantarum strain DietG20.1.2 (Tjmoutinho/Lactobacillus), a genome-scale metabolic model of Lactiplantibacillus plantarum. It holds 9 reactions and 18 genes.
The model file names no subsystems; reactions are grouped by the subsystem or pathway that their identifiers have in BiGG, VMH, KEGG or MetaCyc, so a group may be only a fragment of its pathway.

reaction | equation | compartment | EC | gene rule | PMID
rxn00146_c: (R)-Lactate:ferricytochrome-c 2-oxidoreductase | 2 Cytochrome c3+ + D-Lactate ⇌ Pyruvate + 2 H+ + 2 Cytochrome c2+ | cytosol | 1.1.2.4 | 1590_._612_._peg_._19 or 1590_._612_._peg_._2792 | -
rxn00152_c: Pyruvate:oxygen 2-oxidoreductase (phosphorylating) | O2 + Phosphate + Pyruvate + H+ → CO2 + H2O2 + Acetylphosphate | cytosol | 1.2.3.3 | 1590_._612_._peg_._2568 or 1590_._612_._peg_._2570 or 1590_._612_._peg_._2772 or 1590_._612_._peg_._2774 or 1590_._612_._peg_._2924 | -
rxn00147_c: ATP:pyruvate,water phosphotransferase | H2O + ATP + Pyruvate → Phosphate + AMP + Phosphoenolpyruvate + 3 H+ | cytosol | 2.7.9.2 | 1590_._612_._peg_._148 | -
rxn00500_c: (R)-Lactate:NAD+ oxidoreductase | NAD + D-Lactate ⇌ NADH + Pyruvate + H+ | cytosol | 1.1.1.28 | (1590_._612_._peg_._19 or 1590_._612_._peg_._2792) or (1590_._612_._peg_._19 or 1590_._612_._peg_._2792) | -
rxn00145_c: (S)-Lactate:ferricytochrome-c 2-oxidoreductase | 2 Cytochrome c3+ + L-Lactate ⇌ Pyruvate + 2 H+ + 2 Cytochrome c2+ | cytosol | 1.1.2.3 | 1590_._612_._peg_._1076 or 1590_._612_._peg_._1358 or 1590_._612_._peg_._1779 or 1590_._612_._peg_._1848 or 1590_._612_._peg_._854 | -
rxn00157_c: Acetyl-CoA:formate C-acetyltransferase | Acetyl-CoA + Formate ⇌ CoA + Pyruvate | cytosol | 2.3.1.54 | 1590_._612_._peg_._2375 or 1590_._612_._peg_._2376 | -
rxn00162_c: oxaloacetate carboxy-lyase (pyruvate-forming) | Oxaloacetate + H+ → CO2 + Pyruvate | cytosol | 1.1.1.38, 1.1.1.40, 4.1.1.112 | 1590_._612_._peg_._309 | -
rxn00159_c: (S)-malate:NAD+ oxidoreductase (decarboxylating) | NAD + L-Malate → NADH + CO2 + Pyruvate | cytosol | 1.1.1.38, 1.1.1.39 | 1590_._612_._peg_._905 | -
rxn00161_c: (S)-Malate:NADP+ oxidoreductase(oxaloacetate-decarboxylating) | NADP + L-Malate → NADPH + CO2 + Pyruvate | cytosol | 1.1.1.40 | 1590_._612_._peg_._1079 | -

Genes: 1590_._612_._peg_._2568, 1590_._612_._peg_._2570, 1590_._612_._peg_._2772, 1590_._612_._peg_._2774, 1590_._612_._peg_._2924, 1590_._612_._peg_._19, 1590_._612_._peg_._2792, 1590_._612_._peg_._148, 1590_._612_._peg_._309, 1590_._612_._peg_._1076, 1590_._612_._peg_._1358, 1590_._612_._peg_._1779, 1590_._612_._peg_._1848, 1590_._612_._peg_._854, 1590_._612_._peg_._905, 1590_._612_._peg_._1079, 1590_._612_._peg_._2375, 1590_._612_._peg_._2376